modelPP_Inulinase (edkerk/pcSecYeastSpecies): Reactions with no subsystem (part 34 of 128)
Organism: Komagataella phaffii GS115
18092 reactions and 849 genes.

5781. r_PAS_chr2-2_0076_subunit_degradation
   1241 H2O + 1241 ATP + PAS_chr2-2_0076_subunit → 1241 H+ + 1241 Phosphate + 28 L-Glutamine + 44 L-Glutamate + 1241 ADP + 14 L-Methionine + 79 L-Serine + 48 L-Alanine + 55 L-Aspartate + 60 Glycine + 30 L-Asparagine + 31 L-Arginine + 12 L-Tryptophan + 73 L-Phenylalanine + 47 L-Lysine + 44 L-Tyrosine + 51 L-Threonine + 8 L-Cysteine + 117 L-Leucine + 27 L-Histidine + 64 L-Valine + 38 L-Proline + 86 L-Isoleucine  (cytoplasm)

5782. PAS chr2-2 0076 M8 GLNG Golgi N linked glycosylation I sec Och1p complex (PAS_chr2-2_0076_GLNG_Golgi_N_linked_glycosylation_I_sec_Och1p_complex)
   3 GDP-D-mannose + PAS_chr2-2_0076_M8 → 3 GDP + PAS_chr2-2_0076_M8_GNG_G1  (Golgi)

5783. PAS chr2-2 0076 M8 GLNG Golgi N linked glycosylation II sec MPOLI complex (PAS_chr2-2_0076_GLNG_Golgi_N_linked_glycosylation_II_sec_MPOLI_complex)
   5.4 GDP-D-mannose + PAS_chr2-2_0076_M8_GNG_G1 → 5.4 GDP + PAS_chr2-2_0076_M8_GNG_G2  (Golgi)

5784. PAS chr2-2 0076 M8 GLNG Golgi N linked glycosylation III sec MPoLII complex (PAS_chr2-2_0076_GLNG_Golgi_N_linked_glycosylation_III_sec_MPoLII_complex)
   18 GDP-D-mannose + PAS_chr2-2_0076_M8_GNG_G2 → 18 GDP + PAS_chr2-2_0076_M8_GNG_G3  (Golgi)

5785. PAS chr2-2 0076 M8 GLNG Golgi N linked glycosylation II sec Mnn2pA complex (PAS_chr2-2_0076_GLNG_Golgi_N_linked_glycosylation_II_sec_Mnn2pA_complex)
   0.6 GDP-D-mannose + PAS_chr2-2_0076_M8_GNG_G3 → 0.6 GDP + PAS_chr2-2_0076_M8_GNG_G4  (Golgi)

5786. PAS_chr2-2_0076_M8_GNG_G4 Mature (PAS_chr2-2_0076_Mature)
   PAS_chr2-2_0076_M8_GNG_G4 → PAS_chr2-2_0076_M8_GNG_G4_mature  (Golgi)

5787. PAS chr2-2 0076 M8 GLNG Golgi N linked glycosylation II sec Mnn2pB complex (PAS_chr2-2_0076_GLNG_Golgi_N_linked_glycosylation_II_sec_Mnn2pB_complex)
   0.6 GDP-D-mannose + PAS_chr2-2_0076_M8_GNG_G3 → 0.6 GDP + PAS_chr2-2_0076_M8_GNG_G4  (Golgi)

5788. PAS chr2-2 0076 M8 GLNG Golgi N linked glycosylation II sec Mnn2pC complex (PAS_chr2-2_0076_GLNG_Golgi_N_linked_glycosylation_II_sec_Mnn2pC_complex)
   0.6 GDP-D-mannose + PAS_chr2-2_0076_M8_GNG_G3 → 0.6 GDP + PAS_chr2-2_0076_M8_GNG_G4  (Golgi)

5789. PAS_chr2-2_0084_degradation_misfolding_c
   PAS_chr2-2_0084_misfolding → PAS_chr2-2_0084_subunit  (cytoplasm)

5790. r_PAS_chr2-2_0084_subunit_degradation
   655 H2O + 655 ATP + PAS_chr2-2_0084_subunit → 655 H+ + 655 Phosphate + 15 L-Glutamine + 27 L-Glutamate + 655 ADP + 8 L-Methionine + 41 L-Serine + 45 L-Alanine + 40 L-Aspartate + 39 Glycine + 19 L-Asparagine + 16 L-Arginine + 7 L-Tryptophan + 24 L-Phenylalanine + 30 L-Lysine + 20 L-Tyrosine + 32 L-Threonine + 3 L-Cysteine + 46 L-Leucine + 17 L-Histidine + 34 L-Valine + 15 L-Proline + 27 L-Isoleucine  (cytoplasm)

5791. PAS chr2-2 0084 OG M1 M8 GLNG Golgi N linked glycosylation I sec Och1p complex (PAS_chr2-2_0084_GLNG_Golgi_N_linked_glycosylation_I_sec_Och1p_complex)
   3 GDP-D-mannose + PAS_chr2-2_0084_OG_M1_M8 → 3 GDP + PAS_chr2-2_0084_OG_M1_M8_GNG_G1  (Golgi)

5792. PAS chr2-2 0084 OG M1 M8 GLNG Golgi N linked glycosylation II sec MPOLI complex (PAS_chr2-2_0084_GLNG_Golgi_N_linked_glycosylation_II_sec_MPOLI_complex)
   5.4 GDP-D-mannose + PAS_chr2-2_0084_OG_M1_M8_GNG_G1 → 5.4 GDP + PAS_chr2-2_0084_OG_M1_M8_GNG_G2  (Golgi)

5793. PAS chr2-2 0084 OG M1 M8 GLNG Golgi N linked glycosylation III sec MPoLII complex (PAS_chr2-2_0084_GLNG_Golgi_N_linked_glycosylation_III_sec_MPoLII_complex)
   18 GDP-D-mannose + PAS_chr2-2_0084_OG_M1_M8_GNG_G2 → 18 GDP + PAS_chr2-2_0084_OG_M1_M8_GNG_G3  (Golgi)

5794. PAS chr2-2 0084 OG M1 M8 GLNG Golgi N linked glycosylation II sec Mnn2pA complex (PAS_chr2-2_0084_GLNG_Golgi_N_linked_glycosylation_II_sec_Mnn2pA_complex)
   0.6 GDP-D-mannose + PAS_chr2-2_0084_OG_M1_M8_GNG_G3 → 0.6 GDP + PAS_chr2-2_0084_OG_M1_M8_GNG_G4  (Golgi)

5795. PAS chr2-2 0084 OG M1 M8 GNG G4 GLOG Golgi O linked manosylation I sec KTR complex (PAS_chr2-2_0084_GLOG_Golgi_O_linked_manosylation_I_sec_KTR_complex)
   2 GDP-D-mannose + PAS_chr2-2_0084_OG_M1_M8_GNG_G4 → 2 GDP + PAS_chr2-2_0084_OG_M1_M8_GNG_G4_GOG_G1  (Golgi)

5796. PAS_chr2-2_0084_OG_M1_M8_GNG_G4_GOG_G1 Mature (PAS_chr2-2_0084_Mature)
   PAS_chr2-2_0084_OG_M1_M8_GNG_G4_GOG_G1 → PAS_chr2-2_0084_OG_M1_M8_GNG_G4_GOG_G1_mature  (Golgi)

5797. PAS chr2-2 0084 OG M1 M8 GLNG Golgi N linked glycosylation II sec Mnn2pB complex (PAS_chr2-2_0084_GLNG_Golgi_N_linked_glycosylation_II_sec_Mnn2pB_complex)
   0.6 GDP-D-mannose + PAS_chr2-2_0084_OG_M1_M8_GNG_G3 → 0.6 GDP + PAS_chr2-2_0084_OG_M1_M8_GNG_G4  (Golgi)

5798. PAS chr2-2 0084 OG M1 M8 GLNG Golgi N linked glycosylation II sec Mnn2pC complex (PAS_chr2-2_0084_GLNG_Golgi_N_linked_glycosylation_II_sec_Mnn2pC_complex)
   0.6 GDP-D-mannose + PAS_chr2-2_0084_OG_M1_M8_GNG_G3 → 0.6 GDP + PAS_chr2-2_0084_OG_M1_M8_GNG_G4  (Golgi)

5799. PAS chr2-2 0092 ERAD misfold sec Kar2p complex (PAS_chr2-2_0092_misfold_ERAD_sec_Kar2p_complex)
   2 ATP + 2 H2O + PAS_chr2-2_0092 → 2 ADP + 2 Phosphate + 2 H+ + PAS_chr2-2_0092_misf  (endoplasmic reticulum)

5800. PAS_chr2-2_0092_ERAD2B
   PAS_chr2-2_0092_misf → PAS_chr2-2_0092_misf_G1  (endoplasmic reticulum)

5801. PAS_chr2-2_0092_ER no real function3 (PAS_chr2-2_0092_ERAD3B)
   PAS_chr2-2_0092_misf_G1 → PAS_chr2-2_0092_misf_G2  (endoplasmic reticulum)

5802. PAS_chr2-2_0092_ER no real function4 (PAS_chr2-2_0092_ERAD4B)
   PAS_chr2-2_0092_misf_G2 → PAS_chr2-2_0092_misf_G3  (endoplasmic reticulum)

5803. PAS chr2-2 0092 GPImisfoldII (PAS_chr2-2_0092_ERAD5B)
   PAS_chr2-2_0092_misf_G3 → PAS_chr2-2_0092_misf_G4  (endoplasmic reticulum)

5804. PAS_chr2-2_0092_Survaliancecplx formation of misfoled protein_Yos9p_Hrd3p_Hrd1p_Usa1p_Der1p (PAS_chr2-2_0092_ERADL_sec_Ubc6p_Ubc7p_Yos9p_Hrd1p_Hrd3p_Der1p_Usa1p_complex)
   PAS_chr2-2_0092_misf_G4 → PAS_chr2-2_0092_misf_G5  (endoplasmic reticulum)

5805. PAS_chr2-2_0092_cycle_accumulation
   PAS_chr2-2_0092_misf → PAS_chr2-2_0092_misf2  (endoplasmic reticulum)

5806. PAS chr2-2 0092 cycle accumulation sec acc kar2p complex (PAS_chr2-2_0092_cycle_accumulation_sec_acc_Kar2p_complex)
   20 ATP + 20 H2O + PAS_chr2-2_0092_misf2 → 20 ADP + 20 Phosphate + 20 H+ + PAS_chr2-2_0092_misfolding_acc  (endoplasmic reticulum)

5807. PAS chr2-2 0092 ERAD sec Dsk2p Rad23p Uba1p complex (PAS_chr2-2_0092_ERAD7C_sec_Dsk2p_Rad23p_Uba1p_complex)
   PAS_chr2-2_0092_misf_G6 → PAS_chr2-2_0092_misfolding  (cytoplasm)

5808. PAS_chr2-2_0092_degradation_misfolding_c
   PAS_chr2-2_0092_misfolding → PAS_chr2-2_0092_subunit  (cytoplasm)

5809. r_PAS_chr2-2_0092_subunit_degradation
   96 H2O + 96 ATP + PAS_chr2-2_0092_subunit → 96 H+ + 96 Phosphate + L-Glutamine + 11 L-Glutamate + 96 ADP + 3 L-Methionine + L-Serine + 3 L-Alanine + 4 L-Aspartate + 3 Glycine + 4 L-Asparagine + 5 L-Arginine + L-Tryptophan + 2 L-Phenylalanine + 9 L-Lysine + 3 L-Tyrosine + 3 L-Threonine + 6 L-Leucine + 3 L-Valine + 7 L-Proline + 6 L-Isoleucine  (cytoplasm)

5810. PAS_chr2-2_0092_s_COPII_normal_ERGL1A_sec_Sec12p_Sar1p_Sec23p_Sec24p_Erv29p_Bet1p_Bos1p_complex Pre budding complex forming for soluble proteins (PAS_chr2-2_0092_COPII_normal_ERGL1A_sec_Sec12p_Sar1p_Sec23p_Sec24p_Erv29p_Bet1p_Bos1p_complex)
   H2O + GTP + PAS_chr2-2_0092 → Phosphate + H+ + GDP + PAS_chr2-2_0092_COP_coated  (endoplasmic reticulum)

5811. PAS_chr2-2_0092_s_COPII_normal_ERGL1A_sec_Sec12p_Sar1p_Shl23p_Lst1p_Erv29p_Bet1p_Bos1p_complex Pre budding complex forming for soluble proteins (PAS_chr2-2_0092_COPII_normal_ERGL1A_sec_Sec12p_Sar1p_Shl23p_Lst1p_Erv29p_Bet1p_Bos1p_complex)
   H2O + GTP + PAS_chr2-2_0092 → Phosphate + H+ + GDP + PAS_chr2-2_0092_COP_coated  (endoplasmic reticulum)

5812. PAS_chr2-2_0092 Mature (PAS_chr2-2_0092_Mature)
   PAS_chr2-2_0092 → PAS_chr2-2_0092_mature  (Golgi)

5813. PAS_chr2-2_0094_degradation_misfolding_c
   PAS_chr2-2_0094_misfolding → PAS_chr2-2_0094_subunit  (cytoplasm)

5814. r_PAS_chr2-2_0094_subunit_degradation
   1331 H2O + 1331 ATP + PAS_chr2-2_0094_subunit → 1331 H+ + 1331 Phosphate + 42 L-Glutamine + 60 L-Glutamate + 1331 ADP + 25 L-Methionine + 88 L-Serine + 68 L-Alanine + 56 L-Aspartate + 52 Glycine + 60 L-Asparagine + 50 L-Arginine + 17 L-Tryptophan + 58 L-Phenylalanine + 64 L-Lysine + 48 L-Tyrosine + 46 L-Threonine + 14 L-Cysteine + 90 L-Leucine + 18 L-Histidine + 74 L-Valine + 45 L-Proline + 50 L-Isoleucine  (cytoplasm)

5815. PAS chr2-2 0094 OG M1 GLOG Golgi O linked manosylation I sec KTR complex (PAS_chr2-2_0094_GLOG_Golgi_O_linked_manosylation_I_sec_KTR_complex)
   4 GDP-D-mannose + PAS_chr2-2_0094_OG_M1 → 4 GDP + PAS_chr2-2_0094_OG_M1_GOG_G1  (Golgi)

5816. PAS_chr2-2_0094_OG_M1_GOG_G1 Mature (PAS_chr2-2_0094_Mature)
   PAS_chr2-2_0094_OG_M1_GOG_G1 → PAS_chr2-2_0094_OG_M1_GOG_G1_mature  (Golgi)

5817. PAS chr2-2 0101 ERAD misfold sec Kar2p complex (PAS_chr2-2_0101_misfold_ERAD_sec_Kar2p_complex)
   17 ATP + 17 H2O + PAS_chr2-2_0101 → 17 ADP + 17 Phosphate + 17 H+ + PAS_chr2-2_0101_misf  (endoplasmic reticulum)

5818. PAS_chr2-2_0101_ERAD2B
   PAS_chr2-2_0101_misf → PAS_chr2-2_0101_misf_G1  (endoplasmic reticulum)

5819. PAS_chr2-2_0101_ER no real function3 (PAS_chr2-2_0101_ERAD3B)
   PAS_chr2-2_0101_misf_G1 → PAS_chr2-2_0101_misf_G2  (endoplasmic reticulum)

5820. PAS_chr2-2_0101_ER no real function4 (PAS_chr2-2_0101_ERAD4B)
   PAS_chr2-2_0101_misf_G2 → PAS_chr2-2_0101_misf_G3  (endoplasmic reticulum)

5821. PAS chr2-2 0101 GPImisfoldII (PAS_chr2-2_0101_ERAD5B)
   PAS_chr2-2_0101_misf_G3 → PAS_chr2-2_0101_misf_G4  (endoplasmic reticulum)

5822. PAS_chr2-2_0101_Survaliancecplx formation of misfoled protein_Yos9p_Hrd3p_Hrd1p_Usa1p_Der1p (PAS_chr2-2_0101_ERADL_sec_Ubc6p_Ubc7p_Yos9p_Hrd1p_Hrd3p_Der1p_Usa1p_complex)
   PAS_chr2-2_0101_misf_G4 → PAS_chr2-2_0101_misf_G5  (endoplasmic reticulum)

5823. PAS_chr2-2_0101_cycle_accumulation
   PAS_chr2-2_0101_misf → PAS_chr2-2_0101_misf2  (endoplasmic reticulum)

5824. PAS chr2-2 0101 cycle accumulation sec acc kar2p complex (PAS_chr2-2_0101_cycle_accumulation_sec_acc_Kar2p_complex)
   170 ATP + 170 H2O + PAS_chr2-2_0101_misf2 → 170 ADP + 170 Phosphate + 170 H+ + PAS_chr2-2_0101_misfolding_acc  (endoplasmic reticulum)

5825. PAS chr2-2 0101 ERAD sec Dsk2p Rad23p Uba1p complex (PAS_chr2-2_0101_ERAD7C_sec_Dsk2p_Rad23p_Uba1p_complex)
   PAS_chr2-2_0101_misf_G6 → PAS_chr2-2_0101_misfolding  (cytoplasm)

5826. PAS_chr2-2_0101_degradation_misfolding_c
   PAS_chr2-2_0101_misfolding → PAS_chr2-2_0101_subunit  (cytoplasm)

5827. r_PAS_chr2-2_0101_subunit_degradation
   860 H2O + 860 ATP + PAS_chr2-2_0101_subunit → 860 H+ + 860 Phosphate + 21 L-Glutamine + 23 L-Glutamate + 860 ADP + 18 L-Methionine + 61 L-Serine + 43 L-Alanine + 37 L-Aspartate + 47 Glycine + 30 L-Asparagine + 17 L-Arginine + 12 L-Tryptophan + 42 L-Phenylalanine + 26 L-Lysine + 13 L-Tyrosine + 39 L-Threonine + 8 L-Cysteine + 82 L-Leucine + 11 L-Histidine + 47 L-Valine + 25 L-Proline + 61 L-Isoleucine  (cytoplasm)

5828. PAS_chr2-2_0101_COPII_TransM_ERGL1B_sec_Sec12p_Sar1p_Sec23p_Sec24p_Bet1p_Bos1p_complex Pre budding complex forming for soluble proteins (PAS_chr2-2_0101_COPII_TransM_ERGL1B_sec_Sec12p_Sar1p_Sec23p_Sec24p_Bet1p_Bos1p_complex)
   H2O + GTP + PAS_chr2-2_0101 → Phosphate + H+ + GDP + PAS_chr2-2_0101_COP_coated  (endoplasmic reticulum)

5829. PAS_chr2-2_0101_COPII_TransM_ERGL1B_sec_Sec12p_Sar1p_Shl23p_Lst1p_Bet1p_Bos1p_complex Pre budding complex forming for soluble proteins (PAS_chr2-2_0101_COPII_TransM_ERGL1B_sec_Sec12p_Sar1p_Shl23p_Lst1p_Bet1p_Bos1p_complex)
   H2O + GTP + PAS_chr2-2_0101 → Phosphate + H+ + GDP + PAS_chr2-2_0101_COP_coated  (endoplasmic reticulum)

5830. PAS_chr2-2_0101 Mature (PAS_chr2-2_0101_Mature)
   PAS_chr2-2_0101 → PAS_chr2-2_0101_mature  (Golgi)

5831. PAS_chr2-2_0104 folding into n (PAS_chr2-2_0104_folding_n)
   PAS_chr2-2_0104_peptide → PAS_chr2-2_0104_folding  (nucleus)

5832. PAS_chr2-2_0104 Misfolding (PAS_chr2-2_0104_misfold_n)
   PAS_chr2-2_0104_folding → PAS_chr2-2_0104_misfolding  (nucleus)

5833. PAS_chr2-2_0104 Misfolding (PAS_chr2-2_0104_degradation_misfolding_n)
   PAS_chr2-2_0104_misfolding → PAS_chr2-2_0104_subunit  (nucleus)

5834. PAS_chr2-2_0105_degradation_misfolding_c
   PAS_chr2-2_0105_misfolding → PAS_chr2-2_0105_subunit  (cytoplasm)

5835. r_PAS_chr2-2_0105_subunit_degradation
   488 H2O + 488 ATP + PAS_chr2-2_0105_subunit → 488 H+ + 488 Phosphate + 17 L-Glutamine + 30 L-Glutamate + 488 ADP + 7 L-Methionine + 25 L-Serine + 9 L-Alanine + 19 L-Aspartate + 18 Glycine + 24 L-Asparagine + 19 L-Arginine + 9 L-Tryptophan + 29 L-Phenylalanine + 21 L-Lysine + 26 L-Tyrosine + 18 L-Threonine + 9 L-Cysteine + 33 L-Leucine + 10 L-Histidine + 15 L-Valine + 18 L-Proline + 21 L-Isoleucine  (cytoplasm)

5836. PAS chr2-2 0105 OG M1 GLOG Golgi O linked manosylation I sec KTR complex (PAS_chr2-2_0105_GLOG_Golgi_O_linked_manosylation_I_sec_KTR_complex)
   2 GDP-D-mannose + PAS_chr2-2_0105_OG_M1 → 2 GDP + PAS_chr2-2_0105_OG_M1_GOG_G1  (Golgi)

5837. PAS_chr2-2_0105_OG_M1_GOG_G1 Mature (PAS_chr2-2_0105_Mature)
   PAS_chr2-2_0105_OG_M1_GOG_G1 → PAS_chr2-2_0105_OG_M1_GOG_G1_mature  (Golgi)

5838. PAS chr2-2 0105 OG M1 GOG G1 mature transportFromGolgiToOthercompartment (PAS_chr2-2_0105_transportFromGolgiToOthercompartment)
   PAS_chr2-2_0105_OG_M1_GOG_G1_mature → PAS_chr2-2_0105_folding  (Golgi)

5839. PAS_chr2-2_0107_degradation_misfolding_c
   PAS_chr2-2_0107_misfolding → PAS_chr2-2_0107_subunit  (cytoplasm)

5840. r_PAS_chr2-2_0107_subunit_degradation
   365 H2O + 365 ATP + PAS_chr2-2_0107_subunit → 365 H+ + 365 Phosphate + 11 L-Glutamine + 21 L-Glutamate + 365 ADP + 3 L-Methionine + 27 L-Serine + 9 L-Alanine + 23 L-Aspartate + 14 Glycine + 16 L-Asparagine + 12 L-Arginine + 5 L-Tryptophan + 17 L-Phenylalanine + 15 L-Lysine + 10 L-Tyrosine + 10 L-Threonine + 3 L-Cysteine + 32 L-Leucine + 8 L-Histidine + 16 L-Valine + 10 L-Proline + 20 L-Isoleucine  (cytoplasm)

5841. PAS chr2-2 0107 M8 GLNG Golgi N linked glycosylation I sec Och1p complex (PAS_chr2-2_0107_GLNG_Golgi_N_linked_glycosylation_I_sec_Och1p_complex)
   GDP-D-mannose + PAS_chr2-2_0107_M8 → GDP + PAS_chr2-2_0107_M8_GNG_G1  (Golgi)

5842. PAS chr2-2 0107 M8 GLNG Golgi N linked glycosylation II sec MPOLI complex (PAS_chr2-2_0107_GLNG_Golgi_N_linked_glycosylation_II_sec_MPOLI_complex)
   1.8 GDP-D-mannose + PAS_chr2-2_0107_M8_GNG_G1 → 1.8 GDP + PAS_chr2-2_0107_M8_GNG_G2  (Golgi)

5843. PAS chr2-2 0107 M8 GLNG Golgi N linked glycosylation III sec MPoLII complex (PAS_chr2-2_0107_GLNG_Golgi_N_linked_glycosylation_III_sec_MPoLII_complex)
   6 GDP-D-mannose + PAS_chr2-2_0107_M8_GNG_G2 → 6 GDP + PAS_chr2-2_0107_M8_GNG_G3  (Golgi)

5844. PAS chr2-2 0107 M8 GLNG Golgi N linked glycosylation II sec Mnn2pA complex (PAS_chr2-2_0107_GLNG_Golgi_N_linked_glycosylation_II_sec_Mnn2pA_complex)
   0.2 GDP-D-mannose + PAS_chr2-2_0107_M8_GNG_G3 → 0.2 GDP + PAS_chr2-2_0107_M8_GNG_G4  (Golgi)

5845. PAS_chr2-2_0107_M8_GNG_G4 Mature (PAS_chr2-2_0107_Mature)
   PAS_chr2-2_0107_M8_GNG_G4 → PAS_chr2-2_0107_M8_GNG_G4_mature  (Golgi)

5846. PAS chr2-2 0107 M8 GLNG Golgi N linked glycosylation II sec Mnn2pB complex (PAS_chr2-2_0107_GLNG_Golgi_N_linked_glycosylation_II_sec_Mnn2pB_complex)
   0.2 GDP-D-mannose + PAS_chr2-2_0107_M8_GNG_G3 → 0.2 GDP + PAS_chr2-2_0107_M8_GNG_G4  (Golgi)

5847. PAS chr2-2 0107 M8 GLNG Golgi N linked glycosylation II sec Mnn2pC complex (PAS_chr2-2_0107_GLNG_Golgi_N_linked_glycosylation_II_sec_Mnn2pC_complex)
   0.2 GDP-D-mannose + PAS_chr2-2_0107_M8_GNG_G3 → 0.2 GDP + PAS_chr2-2_0107_M8_GNG_G4  (Golgi)

5848. PAS_chr2-2_0111 folding into m (PAS_chr2-2_0111_folding_m)
   PAS_chr2-2_0111_peptide → PAS_chr2-2_0111_folding  (mitochondrion)

5849. PAS_chr2-2_0111 Misfolding (PAS_chr2-2_0111_misfold_m)
   PAS_chr2-2_0111_folding → PAS_chr2-2_0111_misfolding  (mitochondrion)

5850. PAS_chr2-2_0111 Misfolding (PAS_chr2-2_0111_degradation_misfolding_m)
   PAS_chr2-2_0111_misfolding → PAS_chr2-2_0111_subunit  (mitochondrion)

5851. PAS_chr2-2_0119 folding into m (PAS_chr2-2_0119_folding_m)
   PAS_chr2-2_0119_peptide → PAS_chr2-2_0119_folding  (mitochondrion)

5852. PAS_chr2-2_0119 Misfolding (PAS_chr2-2_0119_misfold_m)
   PAS_chr2-2_0119_folding → PAS_chr2-2_0119_misfolding  (mitochondrion)

5853. PAS_chr2-2_0119 Misfolding (PAS_chr2-2_0119_degradation_misfolding_m)
   PAS_chr2-2_0119_misfolding → PAS_chr2-2_0119_subunit  (mitochondrion)

5854. PAS_chr2-2_0125_degradation_misfolding_c
   PAS_chr2-2_0125_misfolding → PAS_chr2-2_0125_subunit  (cytoplasm)

5855. r_PAS_chr2-2_0125_subunit_degradation
   509 H2O + 509 ATP + PAS_chr2-2_0125_subunit → 509 H+ + 509 Phosphate + 15 L-Glutamine + 23 L-Glutamate + 509 ADP + 11 L-Methionine + 27 L-Serine + 18 L-Alanine + 22 L-Aspartate + 15 Glycine + 29 L-Asparagine + 14 L-Arginine + 4 L-Tryptophan + 27 L-Phenylalanine + 23 L-Lysine + 22 L-Tyrosine + 19 L-Threonine + 3 L-Cysteine + 44 L-Leucine + 11 L-Histidine + 19 L-Valine + 19 L-Proline + 28 L-Isoleucine  (cytoplasm)

5856. PAS chr2-2 0125 OG M1 GLOG Golgi O linked manosylation I sec KTR complex (PAS_chr2-2_0125_GLOG_Golgi_O_linked_manosylation_I_sec_KTR_complex)
   2 GDP-D-mannose + PAS_chr2-2_0125_OG_M1 → 2 GDP + PAS_chr2-2_0125_OG_M1_GOG_G1  (Golgi)

5857. PAS_chr2-2_0125_OG_M1_GOG_G1 Mature (PAS_chr2-2_0125_Mature)
   PAS_chr2-2_0125_OG_M1_GOG_G1 → PAS_chr2-2_0125_OG_M1_GOG_G1_mature  (Golgi)

5858. PAS_chr2-2_0127 folding into m (PAS_chr2-2_0127_folding_m)
   PAS_chr2-2_0127_peptide → PAS_chr2-2_0127_folding  (mitochondrion)

5859. PAS_chr2-2_0127 Misfolding (PAS_chr2-2_0127_misfold_m)
   PAS_chr2-2_0127_folding → PAS_chr2-2_0127_misfolding  (mitochondrion)

5860. PAS_chr2-2_0127 Misfolding (PAS_chr2-2_0127_degradation_misfolding_m)
   PAS_chr2-2_0127_misfolding → PAS_chr2-2_0127_subunit  (mitochondrion)

5861. PAS_chr2-2_0131 folding into p (PAS_chr2-2_0131_folding_p)
   PAS_chr2-2_0131_peptide → PAS_chr2-2_0131_folding  (peroxisome)

5862. PAS_chr2-2_0131 Misfolding (PAS_chr2-2_0131_misfold_p)
   PAS_chr2-2_0131_folding → PAS_chr2-2_0131_misfolding  (peroxisome)

5863. PAS_chr2-2_0131 Misfolding (PAS_chr2-2_0131_degradation_misfolding_p)
   PAS_chr2-2_0131_misfolding → PAS_chr2-2_0131_subunit  (peroxisome)

5864. PAS_chr2-2_0149 folding into n (PAS_chr2-2_0149_folding_n)
   PAS_chr2-2_0149_peptide → PAS_chr2-2_0149_folding  (nucleus)

5865. PAS_chr2-2_0149 Misfolding (PAS_chr2-2_0149_misfold_n)
   PAS_chr2-2_0149_folding → PAS_chr2-2_0149_misfolding  (nucleus)

5866. PAS_chr2-2_0149 Misfolding (PAS_chr2-2_0149_degradation_misfolding_n)
   PAS_chr2-2_0149_misfolding → PAS_chr2-2_0149_subunit  (nucleus)

5867. PAS_chr2-2_0160_degradation_misfolding_c
   PAS_chr2-2_0160_misfolding → PAS_chr2-2_0160_subunit  (cytoplasm)

5868. r_PAS_chr2-2_0160_subunit_degradation
   583 H2O + 583 ATP + PAS_chr2-2_0160_subunit → 583 H+ + 583 Phosphate + 13 L-Glutamine + 16 L-Glutamate + 583 ADP + 10 L-Methionine + 41 L-Serine + 33 L-Alanine + 16 L-Aspartate + 27 Glycine + 16 L-Asparagine + 12 L-Arginine + 2 L-Tryptophan + 27 L-Phenylalanine + 15 L-Lysine + 17 L-Tyrosine + 31 L-Threonine + 7 L-Cysteine + 53 L-Leucine + 8 L-Histidine + 39 L-Valine + 22 L-Proline + 45 L-Isoleucine  (cytoplasm)

5869. PAS chr2-2 0160 GPI G6 M8 GLNG Golgi N linked glycosylation I sec Och1p complex (PAS_chr2-2_0160_GLNG_Golgi_N_linked_glycosylation_I_sec_Och1p_complex)
   GDP-D-mannose + PAS_chr2-2_0160_GPI_G6_M8 → GDP + PAS_chr2-2_0160_GPI_G6_M8_GNG_G1  (Golgi)

5870. PAS chr2-2 0160 GPI G6 M8 GLNG Golgi N linked glycosylation II sec MPOLI complex (PAS_chr2-2_0160_GLNG_Golgi_N_linked_glycosylation_II_sec_MPOLI_complex)
   1.8 GDP-D-mannose + PAS_chr2-2_0160_GPI_G6_M8_GNG_G1 → 1.8 GDP + PAS_chr2-2_0160_GPI_G6_M8_GNG_G2  (Golgi)

5871. PAS chr2-2 0160 GPI G6 M8 GLNG Golgi N linked glycosylation III sec MPoLII complex (PAS_chr2-2_0160_GLNG_Golgi_N_linked_glycosylation_III_sec_MPoLII_complex)
   6 GDP-D-mannose + PAS_chr2-2_0160_GPI_G6_M8_GNG_G2 → 6 GDP + PAS_chr2-2_0160_GPI_G6_M8_GNG_G3  (Golgi)

5872. PAS chr2-2 0160 GPI G6 M8 GLNG Golgi N linked glycosylation II sec Mnn2pA complex (PAS_chr2-2_0160_GLNG_Golgi_N_linked_glycosylation_II_sec_Mnn2pA_complex)
   0.2 GDP-D-mannose + PAS_chr2-2_0160_GPI_G6_M8_GNG_G3 → 0.2 GDP + PAS_chr2-2_0160_GPI_G6_M8_GNG_G4  (Golgi)

5873. PAS_chr2-2_0160_GPI_G6_M8_GNG_G4 Mature (PAS_chr2-2_0160_Mature)
   PAS_chr2-2_0160_GPI_G6_M8_GNG_G4 → PAS_chr2-2_0160_GPI_G6_M8_GNG_G4_mature  (Golgi)

5874. PAS chr2-2 0160 GPI G6 M8 GLNG Golgi N linked glycosylation II sec Mnn2pB complex (PAS_chr2-2_0160_GLNG_Golgi_N_linked_glycosylation_II_sec_Mnn2pB_complex)
   0.2 GDP-D-mannose + PAS_chr2-2_0160_GPI_G6_M8_GNG_G3 → 0.2 GDP + PAS_chr2-2_0160_GPI_G6_M8_GNG_G4  (Golgi)

5875. PAS chr2-2 0160 GPI G6 M8 GLNG Golgi N linked glycosylation II sec Mnn2pC complex (PAS_chr2-2_0160_GLNG_Golgi_N_linked_glycosylation_II_sec_Mnn2pC_complex)
   0.2 GDP-D-mannose + PAS_chr2-2_0160_GPI_G6_M8_GNG_G3 → 0.2 GDP + PAS_chr2-2_0160_GPI_G6_M8_GNG_G4  (Golgi)

5876. PAS_chr2-2_0165 folding into m (PAS_chr2-2_0165_folding_m)
   PAS_chr2-2_0165_peptide → PAS_chr2-2_0165_folding  (mitochondrion)

5877. PAS_chr2-2_0165 Misfolding (PAS_chr2-2_0165_misfold_m)
   PAS_chr2-2_0165_folding → PAS_chr2-2_0165_misfolding  (mitochondrion)

5878. PAS_chr2-2_0165 Misfolding (PAS_chr2-2_0165_degradation_misfolding_m)
   PAS_chr2-2_0165_misfolding → PAS_chr2-2_0165_subunit  (mitochondrion)

5879. PAS_chr2-2_0168 folding into m (PAS_chr2-2_0168_folding_m)
   PAS_chr2-2_0168_peptide → PAS_chr2-2_0168_folding  (mitochondrion)

5880. PAS_chr2-2_0168 Misfolding (PAS_chr2-2_0168_misfold_m)
   PAS_chr2-2_0168_folding → PAS_chr2-2_0168_misfolding  (mitochondrion)

5881. PAS_chr2-2_0168 Misfolding (PAS_chr2-2_0168_degradation_misfolding_m)
   PAS_chr2-2_0168_misfolding → PAS_chr2-2_0168_subunit  (mitochondrion)

5882. PAS chr2-2 0169 ERAD misfold sec Kar2p complex (PAS_chr2-2_0169_misfold_ERAD_sec_Kar2p_complex)
   2 ATP + 2 H2O + PAS_chr2-2_0169 → 2 ADP + 2 Phosphate + 2 H+ + PAS_chr2-2_0169_misf  (endoplasmic reticulum)

5883. PAS_chr2-2_0169_ERAD2B
   PAS_chr2-2_0169_misf → PAS_chr2-2_0169_misf_G1  (endoplasmic reticulum)

5884. PAS_chr2-2_0169_ER no real function3 (PAS_chr2-2_0169_ERAD3B)
   PAS_chr2-2_0169_misf_G1 → PAS_chr2-2_0169_misf_G2  (endoplasmic reticulum)

5885. PAS_chr2-2_0169_ER no real function4 (PAS_chr2-2_0169_ERAD4B)
   PAS_chr2-2_0169_misf_G2 → PAS_chr2-2_0169_misf_G3  (endoplasmic reticulum)

5886. PAS chr2-2 0169 GPImisfoldII (PAS_chr2-2_0169_ERAD5B)
   PAS_chr2-2_0169_misf_G3 → PAS_chr2-2_0169_misf_G4  (endoplasmic reticulum)

5887. PAS_chr2-2_0169_Survaliancecplx formation of misfoled protein_Yos9p_Hrd3p_Hrd1p_Usa1p_Der1p (PAS_chr2-2_0169_ERADL_sec_Ubc6p_Ubc7p_Yos9p_Hrd1p_Hrd3p_Der1p_Usa1p_complex)
   PAS_chr2-2_0169_misf_G4 → PAS_chr2-2_0169_misf_G5  (endoplasmic reticulum)

5888. PAS_chr2-2_0169_cycle_accumulation
   PAS_chr2-2_0169_misf → PAS_chr2-2_0169_misf2  (endoplasmic reticulum)

5889. PAS chr2-2 0169 cycle accumulation sec acc kar2p complex (PAS_chr2-2_0169_cycle_accumulation_sec_acc_Kar2p_complex)
   20 ATP + 20 H2O + PAS_chr2-2_0169_misf2 → 20 ADP + 20 Phosphate + 20 H+ + PAS_chr2-2_0169_misfolding_acc  (endoplasmic reticulum)

5890. PAS chr2-2 0169 ERAD sec Dsk2p Rad23p Uba1p complex (PAS_chr2-2_0169_ERAD7C_sec_Dsk2p_Rad23p_Uba1p_complex)
   PAS_chr2-2_0169_misf_G6 → PAS_chr2-2_0169_misfolding  (cytoplasm)

5891. PAS_chr2-2_0169_degradation_misfolding_c
   PAS_chr2-2_0169_misfolding → PAS_chr2-2_0169_subunit  (cytoplasm)

5892. r_PAS_chr2-2_0169_subunit_degradation
   52 H2O + 52 ATP + PAS_chr2-2_0169_subunit → 52 H+ + 52 Phosphate + 3 L-Glutamate + 52 ADP + L-Methionine + 2 L-Alanine + L-Aspartate + 6 Glycine + 2 L-Asparagine + 2 L-Arginine + L-Tryptophan + 5 L-Phenylalanine + L-Lysine + 2 L-Tyrosine + L-Threonine + L-Cysteine + 3 L-Leucine + 6 L-Histidine + 3 L-Valine + L-Proline  (cytoplasm)

5893. PAS_chr2-2_0169_COPII_TransM_ERGL1B_sec_Sec12p_Sar1p_Sec23p_Sec24p_Bet1p_Bos1p_complex Pre budding complex forming for soluble proteins (PAS_chr2-2_0169_COPII_TransM_ERGL1B_sec_Sec12p_Sar1p_Sec23p_Sec24p_Bet1p_Bos1p_complex)
   H2O + GTP + PAS_chr2-2_0169 → Phosphate + H+ + GDP + PAS_chr2-2_0169_COP_coated  (endoplasmic reticulum)

5894. PAS_chr2-2_0169_COPII_TransM_ERGL1B_sec_Sec12p_Sar1p_Shl23p_Lst1p_Bet1p_Bos1p_complex Pre budding complex forming for soluble proteins (PAS_chr2-2_0169_COPII_TransM_ERGL1B_sec_Sec12p_Sar1p_Shl23p_Lst1p_Bet1p_Bos1p_complex)
   H2O + GTP + PAS_chr2-2_0169 → Phosphate + H+ + GDP + PAS_chr2-2_0169_COP_coated  (endoplasmic reticulum)

5895. PAS_chr2-2_0169 Mature (PAS_chr2-2_0169_Mature)
   PAS_chr2-2_0169 → PAS_chr2-2_0169_mature  (Golgi)

5896. PAS_chr2-2_0193_degradation_misfolding_c
   PAS_chr2-2_0193_misfolding → PAS_chr2-2_0193_subunit  (cytoplasm)

5897. r_PAS_chr2-2_0193_subunit_degradation
   464 H2O + 464 ATP + PAS_chr2-2_0193_subunit → 464 H+ + 464 Phosphate + 12 L-Glutamine + 10 L-Glutamate + 464 ADP + 10 L-Methionine + 24 L-Serine + 12 L-Alanine + 19 L-Aspartate + 16 Glycine + 16 L-Asparagine + 14 L-Arginine + 10 L-Tryptophan + 25 L-Phenylalanine + 23 L-Lysine + 28 L-Tyrosine + 16 L-Threonine + 9 L-Cysteine + 39 L-Leucine + 8 L-Histidine + 23 L-Valine + 7 L-Proline + 37 L-Isoleucine  (cytoplasm)

5898. PAS chr2-2 0193 M8 GLNG Golgi N linked glycosylation I sec Och1p complex (PAS_chr2-2_0193_GLNG_Golgi_N_linked_glycosylation_I_sec_Och1p_complex)
   2 GDP-D-mannose + PAS_chr2-2_0193_M8 → 2 GDP + PAS_chr2-2_0193_M8_GNG_G1  (Golgi)

5899. PAS chr2-2 0193 M8 GLNG Golgi N linked glycosylation II sec MPOLI complex (PAS_chr2-2_0193_GLNG_Golgi_N_linked_glycosylation_II_sec_MPOLI_complex)
   3.6 GDP-D-mannose + PAS_chr2-2_0193_M8_GNG_G1 → 3.6 GDP + PAS_chr2-2_0193_M8_GNG_G2  (Golgi)

5900. PAS chr2-2 0193 M8 GLNG Golgi N linked glycosylation III sec MPoLII complex (PAS_chr2-2_0193_GLNG_Golgi_N_linked_glycosylation_III_sec_MPoLII_complex)
   12 GDP-D-mannose + PAS_chr2-2_0193_M8_GNG_G2 → 12 GDP + PAS_chr2-2_0193_M8_GNG_G3  (Golgi)

5901. PAS chr2-2 0193 M8 GLNG Golgi N linked glycosylation II sec Mnn2pA complex (PAS_chr2-2_0193_GLNG_Golgi_N_linked_glycosylation_II_sec_Mnn2pA_complex)
   0.4 GDP-D-mannose + PAS_chr2-2_0193_M8_GNG_G3 → 0.4 GDP + PAS_chr2-2_0193_M8_GNG_G4  (Golgi)

5902. PAS_chr2-2_0193_M8_GNG_G4 Mature (PAS_chr2-2_0193_Mature)
   PAS_chr2-2_0193_M8_GNG_G4 → PAS_chr2-2_0193_M8_GNG_G4_mature  (Golgi)

5903. PAS chr2-2 0193 M8 GLNG Golgi N linked glycosylation II sec Mnn2pB complex (PAS_chr2-2_0193_GLNG_Golgi_N_linked_glycosylation_II_sec_Mnn2pB_complex)
   0.4 GDP-D-mannose + PAS_chr2-2_0193_M8_GNG_G3 → 0.4 GDP + PAS_chr2-2_0193_M8_GNG_G4  (Golgi)

5904. PAS chr2-2 0193 M8 GLNG Golgi N linked glycosylation II sec Mnn2pC complex (PAS_chr2-2_0193_GLNG_Golgi_N_linked_glycosylation_II_sec_Mnn2pC_complex)
   0.4 GDP-D-mannose + PAS_chr2-2_0193_M8_GNG_G3 → 0.4 GDP + PAS_chr2-2_0193_M8_GNG_G4  (Golgi)

5905. PAS_chr2-2_0201_degradation_misfolding_c
   PAS_chr2-2_0201_misfolding → PAS_chr2-2_0201_subunit  (cytoplasm)

5906. r_PAS_chr2-2_0201_subunit_degradation
   670 H2O + 670 ATP + PAS_chr2-2_0201_subunit → 670 H+ + 670 Phosphate + 11 L-Glutamine + 39 L-Glutamate + 670 ADP + 13 L-Methionine + 55 L-Serine + 20 L-Alanine + 23 L-Aspartate + 28 Glycine + 31 L-Asparagine + 28 L-Arginine + 10 L-Tryptophan + 38 L-Phenylalanine + 40 L-Lysine + 23 L-Tyrosine + 18 L-Threonine + 10 L-Cysteine + 38 L-Leucine + 13 L-Histidine + 27 L-Valine + 26 L-Proline + 26 L-Isoleucine  (cytoplasm)

5907. PAS chr2-2 0201 M8 GLNG Golgi N linked glycosylation I sec Och1p complex (PAS_chr2-2_0201_GLNG_Golgi_N_linked_glycosylation_I_sec_Och1p_complex)
   2 GDP-D-mannose + PAS_chr2-2_0201_M8 → 2 GDP + PAS_chr2-2_0201_M8_GNG_G1  (Golgi)

5908. PAS chr2-2 0201 M8 GLNG Golgi N linked glycosylation II sec MPOLI complex (PAS_chr2-2_0201_GLNG_Golgi_N_linked_glycosylation_II_sec_MPOLI_complex)
   3.6 GDP-D-mannose + PAS_chr2-2_0201_M8_GNG_G1 → 3.6 GDP + PAS_chr2-2_0201_M8_GNG_G2  (Golgi)

5909. PAS chr2-2 0201 M8 GLNG Golgi N linked glycosylation III sec MPoLII complex (PAS_chr2-2_0201_GLNG_Golgi_N_linked_glycosylation_III_sec_MPoLII_complex)
   12 GDP-D-mannose + PAS_chr2-2_0201_M8_GNG_G2 → 12 GDP + PAS_chr2-2_0201_M8_GNG_G3  (Golgi)

5910. PAS chr2-2 0201 M8 GLNG Golgi N linked glycosylation II sec Mnn2pA complex (PAS_chr2-2_0201_GLNG_Golgi_N_linked_glycosylation_II_sec_Mnn2pA_complex)
   0.4 GDP-D-mannose + PAS_chr2-2_0201_M8_GNG_G3 → 0.4 GDP + PAS_chr2-2_0201_M8_GNG_G4  (Golgi)

5911. PAS_chr2-2_0201_M8_GNG_G4 Mature (PAS_chr2-2_0201_Mature)
   PAS_chr2-2_0201_M8_GNG_G4 → PAS_chr2-2_0201_M8_GNG_G4_mature  (Golgi)

5912. PAS chr2-2 0201 M8 GLNG Golgi N linked glycosylation II sec Mnn2pB complex (PAS_chr2-2_0201_GLNG_Golgi_N_linked_glycosylation_II_sec_Mnn2pB_complex)
   0.4 GDP-D-mannose + PAS_chr2-2_0201_M8_GNG_G3 → 0.4 GDP + PAS_chr2-2_0201_M8_GNG_G4  (Golgi)

5913. PAS chr2-2 0201 M8 GLNG Golgi N linked glycosylation II sec Mnn2pC complex (PAS_chr2-2_0201_GLNG_Golgi_N_linked_glycosylation_II_sec_Mnn2pC_complex)
   0.4 GDP-D-mannose + PAS_chr2-2_0201_M8_GNG_G3 → 0.4 GDP + PAS_chr2-2_0201_M8_GNG_G4  (Golgi)

5914. PAS_chr2-2_0209 folding into m (PAS_chr2-2_0209_folding_m)
   PAS_chr2-2_0209_peptide → PAS_chr2-2_0209_folding  (mitochondrion)

5915. PAS_chr2-2_0209 Misfolding (PAS_chr2-2_0209_misfold_m)
   PAS_chr2-2_0209_folding → PAS_chr2-2_0209_misfolding  (mitochondrion)

5916. PAS_chr2-2_0209 Misfolding (PAS_chr2-2_0209_degradation_misfolding_m)
   PAS_chr2-2_0209_misfolding → PAS_chr2-2_0209_subunit  (mitochondrion)

5917. PAS_chr2-2_0220_degradation_misfolding_c
   PAS_chr2-2_0220_misfolding → PAS_chr2-2_0220_subunit  (cytoplasm)

5918. r_PAS_chr2-2_0220_subunit_degradation
   226 H2O + 226 ATP + PAS_chr2-2_0220_subunit → 226 H+ + 226 Phosphate + 6 L-Glutamine + 16 L-Glutamate + 226 ADP + L-Methionine + 11 L-Serine + 16 L-Alanine + 10 L-Aspartate + 12 Glycine + 5 L-Asparagine + 5 L-Arginine + 3 L-Tryptophan + 11 L-Phenylalanine + 11 L-Lysine + 4 L-Tyrosine + 9 L-Threonine + 2 L-Cysteine + 19 L-Leucine + 2 L-Histidine + 13 L-Valine + 9 L-Proline + 10 L-Isoleucine  (cytoplasm)

5919. PAS chr2-2 0220 OG M1 GLOG Golgi O linked manosylation I sec KTR complex (PAS_chr2-2_0220_GLOG_Golgi_O_linked_manosylation_I_sec_KTR_complex)
   2 GDP-D-mannose + PAS_chr2-2_0220_OG_M1 → 2 GDP + PAS_chr2-2_0220_OG_M1_GOG_G1  (Golgi)

5920. PAS_chr2-2_0220_OG_M1_GOG_G1 Mature (PAS_chr2-2_0220_Mature)
   PAS_chr2-2_0220_OG_M1_GOG_G1 → PAS_chr2-2_0220_OG_M1_GOG_G1_mature  (Golgi)

5921. PAS_chr2-2_0230_degradation_misfolding_c
   PAS_chr2-2_0230_misfolding → PAS_chr2-2_0230_subunit  (cytoplasm)

5922. r_PAS_chr2-2_0230_subunit_degradation
   1254 H2O + 1254 ATP + PAS_chr2-2_0230_subunit → 1254 H+ + 1254 Phosphate + 27 L-Glutamine + 48 L-Glutamate + 1254 ADP + 26 L-Methionine + 91 L-Serine + 85 L-Alanine + 41 L-Aspartate + 62 Glycine + 38 L-Asparagine + 34 L-Arginine + 9 L-Tryptophan + 46 L-Phenylalanine + 59 L-Lysine + 24 L-Tyrosine + 59 L-Threonine + 14 L-Cysteine + 93 L-Leucine + 16 L-Histidine + 82 L-Valine + 44 L-Proline + 68 L-Isoleucine  (cytoplasm)

5923. PAS chr2-2 0230 OG M1 M8 GLNG Golgi N linked glycosylation I sec Och1p complex (PAS_chr2-2_0230_GLNG_Golgi_N_linked_glycosylation_I_sec_Och1p_complex)
   2 GDP-D-mannose + PAS_chr2-2_0230_OG_M1_M8 → 2 GDP + PAS_chr2-2_0230_OG_M1_M8_GNG_G1  (Golgi)

5924. PAS chr2-2 0230 OG M1 M8 GLNG Golgi N linked glycosylation II sec MPOLI complex (PAS_chr2-2_0230_GLNG_Golgi_N_linked_glycosylation_II_sec_MPOLI_complex)
   3.6 GDP-D-mannose + PAS_chr2-2_0230_OG_M1_M8_GNG_G1 → 3.6 GDP + PAS_chr2-2_0230_OG_M1_M8_GNG_G2  (Golgi)

5925. PAS chr2-2 0230 OG M1 M8 GLNG Golgi N linked glycosylation III sec MPoLII complex (PAS_chr2-2_0230_GLNG_Golgi_N_linked_glycosylation_III_sec_MPoLII_complex)
   12 GDP-D-mannose + PAS_chr2-2_0230_OG_M1_M8_GNG_G2 → 12 GDP + PAS_chr2-2_0230_OG_M1_M8_GNG_G3  (Golgi)

5926. PAS chr2-2 0230 OG M1 M8 GLNG Golgi N linked glycosylation II sec Mnn2pA complex (PAS_chr2-2_0230_GLNG_Golgi_N_linked_glycosylation_II_sec_Mnn2pA_complex)
   0.4 GDP-D-mannose + PAS_chr2-2_0230_OG_M1_M8_GNG_G3 → 0.4 GDP + PAS_chr2-2_0230_OG_M1_M8_GNG_G4  (Golgi)

5927. PAS chr2-2 0230 OG M1 M8 GNG G4 GLOG Golgi O linked manosylation I sec KTR complex (PAS_chr2-2_0230_GLOG_Golgi_O_linked_manosylation_I_sec_KTR_complex)
   2 GDP-D-mannose + PAS_chr2-2_0230_OG_M1_M8_GNG_G4 → 2 GDP + PAS_chr2-2_0230_OG_M1_M8_GNG_G4_GOG_G1  (Golgi)

5928. PAS_chr2-2_0230_OG_M1_M8_GNG_G4_GOG_G1 Mature (PAS_chr2-2_0230_Mature)
   PAS_chr2-2_0230_OG_M1_M8_GNG_G4_GOG_G1 → PAS_chr2-2_0230_OG_M1_M8_GNG_G4_GOG_G1_mature  (Golgi)

5929. PAS chr2-2 0230 OG M1 M8 GLNG Golgi N linked glycosylation II sec Mnn2pB complex (PAS_chr2-2_0230_GLNG_Golgi_N_linked_glycosylation_II_sec_Mnn2pB_complex)
   0.4 GDP-D-mannose + PAS_chr2-2_0230_OG_M1_M8_GNG_G3 → 0.4 GDP + PAS_chr2-2_0230_OG_M1_M8_GNG_G4  (Golgi)

5930. PAS chr2-2 0230 OG M1 M8 GLNG Golgi N linked glycosylation II sec Mnn2pC complex (PAS_chr2-2_0230_GLNG_Golgi_N_linked_glycosylation_II_sec_Mnn2pC_complex)
   0.4 GDP-D-mannose + PAS_chr2-2_0230_OG_M1_M8_GNG_G3 → 0.4 GDP + PAS_chr2-2_0230_OG_M1_M8_GNG_G4  (Golgi)

5931. PAS_chr2-2_0235 folding into m (PAS_chr2-2_0235_folding_m)
   PAS_chr2-2_0235_peptide → PAS_chr2-2_0235_folding  (mitochondrion)

5932. PAS_chr2-2_0235 Misfolding (PAS_chr2-2_0235_misfold_m)
   PAS_chr2-2_0235_folding → PAS_chr2-2_0235_misfolding  (mitochondrion)

5933. PAS_chr2-2_0235 Misfolding (PAS_chr2-2_0235_degradation_misfolding_m)
   PAS_chr2-2_0235_misfolding → PAS_chr2-2_0235_subunit  (mitochondrion)

5934. PAS_chr2-2_0245 folding into m (PAS_chr2-2_0245_folding_m)
   PAS_chr2-2_0245_peptide → PAS_chr2-2_0245_folding  (mitochondrion)

5935. PAS_chr2-2_0245 Misfolding (PAS_chr2-2_0245_misfold_m)
   PAS_chr2-2_0245_folding → PAS_chr2-2_0245_misfolding  (mitochondrion)

5936. PAS_chr2-2_0245 Misfolding (PAS_chr2-2_0245_degradation_misfolding_m)
   PAS_chr2-2_0245_misfolding → PAS_chr2-2_0245_subunit  (mitochondrion)

5937. PAS chr2-2 0252 ERAD misfold sec Kar2p complex (PAS_chr2-2_0252_misfold_ERAD_sec_Kar2p_complex)
   7 ATP + 7 H2O + PAS_chr2-2_0252 → 7 ADP + 7 Phosphate + 7 H+ + PAS_chr2-2_0252_misf  (endoplasmic reticulum)

5938. PAS_chr2-2_0252_ERAD2B
   PAS_chr2-2_0252_misf → PAS_chr2-2_0252_misf_G1  (endoplasmic reticulum)

5939. PAS_chr2-2_0252_ER no real function3 (PAS_chr2-2_0252_ERAD3B)
   PAS_chr2-2_0252_misf_G1 → PAS_chr2-2_0252_misf_G2  (endoplasmic reticulum)

5940. PAS_chr2-2_0252_ER no real function4 (PAS_chr2-2_0252_ERAD4B)
   PAS_chr2-2_0252_misf_G2 → PAS_chr2-2_0252_misf_G3  (endoplasmic reticulum)

5941. PAS chr2-2 0252 GPImisfoldII (PAS_chr2-2_0252_ERAD5B)
   PAS_chr2-2_0252_misf_G3 → PAS_chr2-2_0252_misf_G4  (endoplasmic reticulum)

5942. PAS chr2-2 0252 sec Ubc6p Ubc7p Hrd1p Hrd3p Der1p complex (PAS_chr2-2_0252_ERADM_sec_Ubc6p_Ubc7p_Hrd1p_Hrd3p_Der1p_complex)
   PAS_chr2-2_0252_misf_G4 → PAS_chr2-2_0252_misf_G5  (endoplasmic reticulum)

5943. PAS_chr2-2_0252_ERADM2_sec_Ubc6p_Ubc7p_Doa10p_complex
   PAS_chr2-2_0252_misf_G4 → PAS_chr2-2_0252_misf_G5  (endoplasmic reticulum)

5944. PAS_chr2-2_0252_cycle_accumulation
   PAS_chr2-2_0252_misf → PAS_chr2-2_0252_misf2  (endoplasmic reticulum)

5945. PAS chr2-2 0252 cycle accumulation sec acc kar2p complex (PAS_chr2-2_0252_cycle_accumulation_sec_acc_Kar2p_complex)
   70 ATP + 70 H2O + PAS_chr2-2_0252_misf2 → 70 ADP + 70 Phosphate + 70 H+ + PAS_chr2-2_0252_misfolding_acc  (endoplasmic reticulum)

5946. PAS chr2-2 0252 ERAD sec Dsk2p Rad23p Uba1p complex (PAS_chr2-2_0252_ERAD7C_sec_Dsk2p_Rad23p_Uba1p_complex)
   PAS_chr2-2_0252_misf_G6 → PAS_chr2-2_0252_misfolding  (cytoplasm)

5947. PAS_chr2-2_0252_degradation_misfolding_c
   PAS_chr2-2_0252_misfolding → PAS_chr2-2_0252_subunit  (cytoplasm)

5948. r_PAS_chr2-2_0252_subunit_degradation
   340 H2O + 340 ATP + PAS_chr2-2_0252_subunit → 340 H+ + 340 Phosphate + 6 L-Glutamine + 11 L-Glutamate + 340 ADP + 5 L-Methionine + 11 L-Serine + 16 L-Alanine + 9 L-Aspartate + 16 Glycine + 10 L-Asparagine + 13 L-Arginine + 9 L-Tryptophan + 18 L-Phenylalanine + 8 L-Lysine + 21 L-Tyrosine + 12 L-Threonine + 4 L-Cysteine + 39 L-Leucine + 11 L-Histidine + 20 L-Valine + 5 L-Proline + 19 L-Isoleucine  (cytoplasm)

5949. PAS_chr2-2_0252_COPII_TransM_ERGL1B_sec_Sec12p_Sar1p_Sec23p_Sec24p_Bet1p_Bos1p_complex Pre budding complex forming for soluble proteins (PAS_chr2-2_0252_COPII_TransM_ERGL1B_sec_Sec12p_Sar1p_Sec23p_Sec24p_Bet1p_Bos1p_complex)
   H2O + GTP + PAS_chr2-2_0252 → Phosphate + H+ + GDP + PAS_chr2-2_0252_COP_coated  (endoplasmic reticulum)

5950. PAS_chr2-2_0252_COPII_TransM_ERGL1B_sec_Sec12p_Sar1p_Shl23p_Lst1p_Bet1p_Bos1p_complex Pre budding complex forming for soluble proteins (PAS_chr2-2_0252_COPII_TransM_ERGL1B_sec_Sec12p_Sar1p_Shl23p_Lst1p_Bet1p_Bos1p_complex)
   H2O + GTP + PAS_chr2-2_0252 → Phosphate + H+ + GDP + PAS_chr2-2_0252_COP_coated  (endoplasmic reticulum)

5951. PAS_chr2-2_0252 Mature (PAS_chr2-2_0252_Mature)
   PAS_chr2-2_0252 → PAS_chr2-2_0252_mature  (Golgi)

5952. PAS chr2-2 0266 ERAD misfold sec Kar2p complex (PAS_chr2-2_0266_misfold_ERAD_sec_Kar2p_complex)
   2 ATP + 2 H2O + PAS_chr2-2_0266 → 2 ADP + 2 Phosphate + 2 H+ + PAS_chr2-2_0266_misf  (endoplasmic reticulum)

5953. PAS_chr2-2_0266_ERAD2B
   PAS_chr2-2_0266_misf → PAS_chr2-2_0266_misf_G1  (endoplasmic reticulum)

5954. PAS_chr2-2_0266_ER no real function3 (PAS_chr2-2_0266_ERAD3B)
   PAS_chr2-2_0266_misf_G1 → PAS_chr2-2_0266_misf_G2  (endoplasmic reticulum)

5955. PAS_chr2-2_0266_ER no real function4 (PAS_chr2-2_0266_ERAD4B)
   PAS_chr2-2_0266_misf_G2 → PAS_chr2-2_0266_misf_G3  (endoplasmic reticulum)

5956. PAS chr2-2 0266 GPImisfoldII (PAS_chr2-2_0266_ERAD5B)
   PAS_chr2-2_0266_misf_G3 → PAS_chr2-2_0266_misf_G4  (endoplasmic reticulum)

5957. PAS_chr2-2_0266_Survaliancecplx formation of misfoled protein_Yos9p_Hrd3p_Hrd1p_Usa1p_Der1p (PAS_chr2-2_0266_ERADL_sec_Ubc6p_Ubc7p_Yos9p_Hrd1p_Hrd3p_Der1p_Usa1p_complex)
   PAS_chr2-2_0266_misf_G4 → PAS_chr2-2_0266_misf_G5  (endoplasmic reticulum)

5958. PAS_chr2-2_0266_cycle_accumulation
   PAS_chr2-2_0266_misf → PAS_chr2-2_0266_misf2  (endoplasmic reticulum)

5959. PAS chr2-2 0266 cycle accumulation sec acc kar2p complex (PAS_chr2-2_0266_cycle_accumulation_sec_acc_Kar2p_complex)
   20 ATP + 20 H2O + PAS_chr2-2_0266_misf2 → 20 ADP + 20 Phosphate + 20 H+ + PAS_chr2-2_0266_misfolding_acc  (endoplasmic reticulum)